One subsystem of . (ModelSEED/MicrobiomeNotebooks), a genome-scale metabolic model of Phocaeicola coprophilus DSM 18228 = JCM 13818: 16 reactions and 11 genes.
The model file names no subsystems; reactions are grouped by the subsystem or pathway that their identifiers have in BiGG, VMH, KEGG or MetaCyc, so a group may be only a fragment of its pathway.

1. Hydroxymethylbilane hydro-lyase(cyclizing), EC 4.2.1.75
   Hydroxymethylbilane <=> H2O + UroporphyrinogenIII  (cytosol)
   Genes: BCCKNC_04510

2. ATP:cob(I)yrinic acid-a,c-diamide Cobeta-adenosyltransferase, EC 2.5.1.17
   ATP + H+ + Cob(I)yrinate diamide => Triphosphate + Adenosyl cobyrinate diamide  (cytosol)
   Genes: BCCKNC_03605

3. ATP:cob(I)alamin Co-beta-adenosyltransferase, EC 2.5.1.17
   ATP + Cbl <=> Calomide + Triphosphate  (cytosol)
   Genes: BCCKNC_03605

4. Adenosylcobalamin 5'-phosphate synthase, EC 2.7.8.26
   alpha-Ribazole + Adenosylcobinamide-GDP <=> H+ + GMP + Calomide  (cytosol)
   Genes: BCCKNC_13710

5. adenosylcobyric acid synthase (glutamine-hydrolysing), EC 6.3.5.10
   4 H2O + 4 ATP + 4 L-Glutamine + Adenosyl cobyrinate diamide => 4 ADP + 4 Phosphate + 4 L-Glutamate + 4 H+ + Adenosylcobyric acid  (cytosol)
   Genes: BCCKNC_13565

6. adenosylcobyric acid:(R)-1-aminopropan-2-yl phosphate ligase, EC 6.3.1.10
   ATP + (R)-1-Aminopropan-2-yl phosphate + Adenosylcobyric acid => ADP + Phosphate + H+ + Adenosyl cobinamide phosphate  (cytosol)
   Genes: BCCKNC_13575

7. Adenosyl cobinamide phosphate guanyltransferase, EC 2.7.7.62
   GTP + Adenosyl cobinamide phosphate => PPi + H+ + Adenosylcobinamide-GDP  (cytosol)
   Genes: BCCKNC_13720

8. adenosylcobyric acid:(R)-1-aminopropan-2-ol ligase (ADP-forming), EC 6.3.1.10
   ATP + 1-Aminopropan-2-ol + Adenosylcobyric acid => ADP + Phosphate + H+ + Adenosyl cobinamide  (cytosol)
   Genes: BCCKNC_13575

9. Adenosyl cobinamide kinase, EC 2.7.1.156
   ATP + Adenosyl cobinamide => ADP + H+ + Adenosyl cobinamide phosphate  (cytosol)
   Genes: BCCKNC_13720

10. rxn04413, EC 2.7.1.156
   GTP + Adenosyl cobinamide => GDP + H+ + Adenosyl cobinamide phosphate  (cytosol)
   Genes: BCCKNC_13720

11. L-threonine-O-3-phosphate carboxy-lyase, EC 4.1.1.81
   H+ + L-Threonine phosphate => CO2 + (R)-1-Aminopropan-2-yl phosphate  (cytosol)
   Genes: BCCKNC_13570

12. ATP:cobinamide Cobeta-adenosyltransferase, EC 2.5.1.17
   ATP + H+ + Cobinamide => Triphosphate + Adenosyl cobinamide  (cytosol)
   Genes: BCCKNC_03605

13. cobyrinate:L-glutamine amido-ligase (ADP-forming), EC 6.3.5.11
   2 H2O + 2 ATP + 2 L-Glutamine + Cobyrinate => 2 ADP + 2 Phosphate + 2 L-Glutamate + 2 H+ + Cob(II)yrinate diamide  (cytosol)
   Genes: BCCKNC_13560

14. hydrogenobyrinic-acid-a,c-diamide:cobalt cobalt-ligase (ADP-forming), EC 6.6.1.2
   H2O + ATP + Co2+ + Hydrogenobyrinate diamide <=> ADP + Phosphate + 5 H+ + Cob(II)yrinate diamide  (cytosol)
   Genes: BCCKNC_11695

15. Nicotinate-nucleotide:dimethylbenzimidazole phospho-D-ribosyltransferase, EC 2.4.2.21
   Nicotinate ribonucleotide + Dimethylbenzimidazole <=> H+ + Niacin + alpha-Ribazole 5'-phosphate  (cytosol)
   Genes: BCCKNC_13715

16. alpha-ribazole 5-phosphate phosphatase, EC 3.1.3.73
   H2O + alpha-Ribazole 5'-phosphate => Phosphate + alpha-Ribazole  (cytosol)
   Genes: BCCKNC_13705

Subsystem: Porphyrin and chlorophyll metabolism